Latilactobacillus_curvatus_ELA204033_testmultiplegenomes (TheMEMOLab/SalmonMicrobialGenomeAtlas_SMGA): Peptide metabolism
Organism: Latilactobacillus curvatus
18 reactions and 1 gene.

1. Hydrolysis of L-alanyl-L-aspartate
   L-alanyl-L-aspartate + Water ⇌ L-alanine + L-aspartate  (cytosol)
   Genes: Latilactobacillus_curvatus_ELA204033__testmultiplegenomes.RAST.CDS.1576

2. Hydrolysis of L-alanyl-L-glutamine
   L-alanyl-L-glutamine + Water ⇌ L-alanine + L-glutamine  (cytosol)
   Genes: Latilactobacillus_curvatus_ELA204033__testmultiplegenomes.RAST.CDS.1576

3. Hydrolysis of L-alanyl-L-glutamate
   L-alanyl-L-glutamate + Water ⇌ L-alanine + L-glutamate  (cytosol)
   Genes: Latilactobacillus_curvatus_ELA204033__testmultiplegenomes.RAST.CDS.1576

4. Hydrolysis of L-alanylglycine
   L-alanylglycine + Water ⇌ L-alanine + Glycine  (cytosol)
   Genes: Latilactobacillus_curvatus_ELA204033__testmultiplegenomes.RAST.CDS.1576

5. Hydrolysis of L-alanyl-L-histidine
   L-alanyl-L-histidine + Water ⇌ L-alanine + L-histidine  (cytosol)
   Genes: Latilactobacillus_curvatus_ELA204033__testmultiplegenomes.RAST.CDS.1576

6. Hydrolysis of L-alanyl-L-leucine
   L-alanyl-L-leucine + Water ⇌ L-alanine + L-leucine  (cytosol)
   Genes: Latilactobacillus_curvatus_ELA204033__testmultiplegenomes.RAST.CDS.1576

7. Hydrolysis of L-alanyl-L-threonine
   L-alanyl-L-threonine + Water ⇌ L-alanine + L-threonine  (cytosol)
   Genes: Latilactobacillus_curvatus_ELA204033__testmultiplegenomes.RAST.CDS.1576

8. Hydrolysis of L-methionyl-L-alanine
   Water + L-methionyl-L-alanine ⇌ L-alanine + L-methionine  (cytosol)
   Genes: Latilactobacillus_curvatus_ELA204033__testmultiplegenomes.RAST.CDS.1576

9. Hydrolysis of Glycyl-L-methionine
   Glycyl-L-methionine + Water ⇌ Glycine + L-methionine  (cytosol)
   Genes: Latilactobacillus_curvatus_ELA204033__testmultiplegenomes.RAST.CDS.1576

10. Hydrolysis of Glycyl-L-asparagine
   Glycyl-L-asparagine + Water ⇌ L-asparagine + Glycine  (cytosol)
   Genes: Latilactobacillus_curvatus_ELA204033__testmultiplegenomes.RAST.CDS.1576

11. Hydrolysis of Glycyl-L-aspartate
   Glycyl-L-aspartate + Water ⇌ L-aspartate + Glycine  (cytosol)
   Genes: Latilactobacillus_curvatus_ELA204033__testmultiplegenomes.RAST.CDS.1576

12. Hydrolysis of Glycyl-L-glutamine
   Glycyl-L-glutamine + Water ⇌ L-glutamine + Glycine  (cytosol)
   Genes: Latilactobacillus_curvatus_ELA204033__testmultiplegenomes.RAST.CDS.1576

13. Hydrolysis of Glycyl-L-glutamate
   Glycyl-L-glutamate + Water ⇌ L-glutamate + Glycine  (cytosol)
   Genes: Latilactobacillus_curvatus_ELA204033__testmultiplegenomes.RAST.CDS.1576

14. Hydrolysis of Glycylleucine, EC 3.4.11.2
   Glycylleucine + Water ⇌ Glycine + L-leucine  (cytosol)
   Genes: Latilactobacillus_curvatus_ELA204033__testmultiplegenomes.RAST.CDS.1576

15. Hydrolysis of Glycylphenylalanine, EC 3.4.11.2, 3.4.13
   Glycylphenylalanine + Water ⇌ Glycine + L-phenylalanine  (cytosol)
   Genes: Latilactobacillus_curvatus_ELA204033__testmultiplegenomes.RAST.CDS.1576

16. Hydrolysis of Prolylglycine, EC 3.4.13.18
   Glycylproline + Water ⇌ Glycine + L-proline  (cytosol)
   Genes: Latilactobacillus_curvatus_ELA204033__testmultiplegenomes.RAST.CDS.1576

17. Hydrolysis of Glycyl-L-tyrosine
   Glycyl-L-tyrosine + Water ⇌ Glycine + L-tyrosine  (cytosol)
   Genes: Latilactobacillus_curvatus_ELA204033__testmultiplegenomes.RAST.CDS.1576

18. Gly-Cys aminopeptidase
   Gly-Cys + Water → L-cysteine + Glycine  (cytosol)
   Genes: Latilactobacillus_curvatus_ELA204033__testmultiplegenomes.RAST.CDS.1576